Organism: Mus musculus
Category: Metabolite Pathway / Metabolic

Summary
A triglyceride (TG, triacylglycerol, TAG, or triacylglyceride) is an ester derived from glycerol and three fatty acids. Triglycerides are the main constituents of body fat in humans and other animals, as well as vegetable fat. They are also present in the blood to enable the bidirectional transference of adipose fat and blood glucose from the liver, and are a major component of human skin oils. (Wikipedia) De novo biosynthesis of triglycerides is also known as the phosphatidic acid pathway, and it is mainly associated with the liver and adipose tissue. All membrane-localized enzymes are coloured dark green in the image. First, dihydroxyacetone phosphate (or glycerone phosphate) from glycolysis is used by the cytosolic enzyme glycerol-3-phosphate dehydrogenase [NAD(+)] to synthesize sn-glycerol 3-phosphate. Second, the mitochondrial outer membrane enzyme glycerol-3-phosphate acyltransferase esterifies an acyl-group to the sn-1 position of sn-glycerol 3-phosphate to form 1-acyl-sn-glycerol 3-phosphate (lysophosphatidic acid or LPA). The next three steps are localized to the endoplasmic reticulum membrane. The enzyme 1-acyl-sn-glycerol-3-phosphate acyltransferase converts LPA into phosphatidic acid (1,2-diacyl-sn-glycerol 3-phosphate) by esterifying an acyl-group to the sn-2 position of the glycerol backbone. Next, magnesium-dependent phosphatidate phosphatase catalyzes the conversion of phosphatidic acid into diacylglycerol. Last, the enzyme diacylglycerol O-acyltransferase synthesizes triacylglycerol from diacylglycerol and a fatty acyl-CoA.

Reactions among these elements
1. Dihydroxyacetone phosphate + NADH => Glycerol 3-phosphate + NAD; enzyme: Glycerol-3-phosphate dehydrogenase [NAD(+)], cytoplasmic (Gpd1)
2. Octanoyl-CoA + Glycerol 3-phosphate => Coenzyme A + LysoPA(8:0/0:0); enzyme: Glycerol-3-phosphate acyltransferase (Gpam)
3. LysoPA(8:0/0:0) + Anteisoheneicosanoyl-CoA => Coenzyme A + PA(8:0/a-21:0); enzyme: 1-Acyl-sn-glycerol-3-phosphate acyltransferase (Agpat2)
4. PA(8:0/a-21:0) + Water => DG(8:0/a-21:0/0:0) + Phosphate; enzyme: Phosphatidate phosphatase (Lpin1)
5. DG(8:0/a-21:0/0:0) + Stearoyl-CoA => TG(8:0/a-21:0/18:0) + Coenzyme A; enzyme: Diacylglycerol O-acyltransferase

Proteins
Glycerol-3-phosphate dehydrogenase [NAD(+)], cytoplasmic (Gpd1, P13707)

Metabolites
Anteisoheneicosanoyl-CoA; Coenzyme A; DG(8:0/a-21:0/0:0); Dihydroxyacetone phosphate; Glycerol 3-phosphate; Hydrogen Ion; LysoPA(8:0/0:0); NAD; NADH; Octanoyl-CoA; PA(8:0/a-21:0); Phosphate; Stearoyl-CoA; TG(8:0/a-21:0/18:0); Water

References
PMID 3027100, PMID 3755721, PMID 3015943, PMID 1721057, PMID 16682971, PMID 16141072, PMID 9299423, PMID 14656967, PMID 15367102, PMID 11792863, PMID 11138012, PMID 9789033

Pathway: De Novo Triacylglycerol Biosynthesis TG(8:0/a-21:0/18:0) (SMP0145860)